Arginine and proline metabolism in Nocardia cyriacigeorgica (strain GUH-2)
Subsystem of Path2Models BMID000000141036, a genome-scale metabolic model of Nocardia cyriacigeorgica (strain GUH-2). It holds 38 reactions and 39 genes.
The model assigns no subsystems; reactions are grouped by the KEGG pathway of their KEGG reaction, so a group may be only a fragment of its pathway. Arrows are two-way because the pipeline did not curate directions.

- H(+) + L-glutamine zwitterion + ADP + phosphate <-> NH4(+) + ATP + L-glutamate in the intracellular. L-Glutamate:ammonia ligase (ADP-forming) (EC 6.3.1.2), encoded by NOCYR_1727 or NOCYR_1738 or NOCYR_3021 or NOCYR_4223. KEGG R00253.
- H2O + NAD(+) + L-glutamate <-> H(+) + NADH(2-) + NH4(+) + 2-oxoglutarate in the intracellular. L-glutamate:NAD+ oxidoreductase (deaminating) (EC 1.4.1.2, 1.4.1.3, 1.4.1.4), encoded by NOCYR_0204 or NOCYR_1317 or NOCYR_2699 or NOCYR_2801 or NOCYR_0046 or NOCYR_0047. KEGG R00243.
- H2O + NADP(+) + L-glutamate <-> H(+) + NH4(+) + 2-oxoglutarate + NADPH in the intracellular. L-Glutamate:NADP+ oxidoreductase (deaminating) (EC 1.4.1.13, 1.4.1.2, 1.4.1.3, 1.4.1.4), encoded by NOCYR_2699 or NOCYR_2801 or NOCYR_0046 or NOCYR_0047 or NOCYR_0204 or NOCYR_1317. KEGG R00248.
- putrescine + 2-oxoglutarate <-> 4-ammoniobutanal + L-glutamate in the intracellular. putrescine:2-oxoglutarate aminotransferase (EC 2.6.1.29, 2.6.1.82), encoded by NOCYR_5148. KEGG R01155.
- H2O + L-glutamine zwitterion <-> NH4(+) + L-glutamate in the intracellular. L-Glutamine amidohydrolase (EC 1.4.1.13, 1.4.7.1, 3.5.1.2, 3.5.1.38, 4.3.3.6, 6.3.5.4, 6.3.5.5), encoded by NOCYR_4223 or NOCYR_1727 or NOCYR_1738 or NOCYR_3021. KEGG R00256.
- 2 H2O + (S)-1-pyrroline-5-carboxylate + NAD(+) <-> H(+) + NADH(2-) + L-glutamate in the intracellular. (S)-1-pyrroline-5-carboxylate:NAD+ oxidoreductase (EC 1.5.1.-, 1.5.1.12), encoded by NOCYR_4496. KEGG R00707.
- 2 H2O + (S)-1-pyrroline-5-carboxylate + NADP(+) <-> H(+) + NADPH + L-glutamate in the intracellular. (S)-1-pyrroline-5-carboxylate:NADP+ oxidoreductase (EC 1.5.1.12), encoded by NOCYR_4496. KEGG R00708.
- H(+) + CoA + N-acetyl-L-glutamate(2-) <-> acetyl-CoA(4-) + L-glutamate in the intracellular. acetyl-CoA:L-glutamate N-acetyltransferase (EC 2.1.4.1, 2.3.1.1), encoded by NOCYR_2151 or NOCYR_3737. KEGG R00259.
- L-ornithinium(1+) + N-acetyl-L-glutamate(2-) <-> N(2)-acetyl-L-ornithine zwitterion + L-glutamate in the intracellular. N2-Acetyl-L-ornithine:L-glutamate N-acetyltransferase (EC 2.3.1.35), encoded by NOCYR_2151. KEGG R02282.
- H2O + N(2)-acetyl-L-ornithine zwitterion <-> L-ornithinium(1+) + acetate in the intracellular. N2-Acetyl-L-ornithine amidohydrolase (EC 3.5.1.14, 3.5.1.16), encoded by NOCYR_2151. KEGG R00669.
- H(+) + L-citrulline zwitterion + phosphate <-> L-ornithinium(1+) + carbamoyl phosphate(2-) in the intracellular. Carbamoyl-phosphate:L-ornithine carbamoyltransferase (EC 2.1.3.3), encoded by NOCYR_2154. KEGG R01398.
- H(+) + L-ornithinium(1+) <-> putrescine + CO(2) in the intracellular. L-ornithine carboxy-lyase (putrescine-forming) (EC 4.1.1.17), encoded by NOCYR_3686. KEGG R00670.
- H(+) + spermidine(3+) + 5'-S-methyl-5'-thioadenosine <-> putrescine + S-adenosylmethioninaminium in the intracellular. S-adenosylmethioninamine:putrescine 3-aminopropyltransferase (EC 2.5.1.16), encoded by NOCYR_3687 or NOCYR_4108. KEGG R01920.
- H(+) + 5'-S-methyl-5'-thioadenosine + spermine(4+) <-> spermidine(3+) + S-adenosylmethioninaminium in the intracellular. S-adenosylmethioninamine:spermidine 3-aminopropyltransferase (EC 2.5.1.16, 2.5.1.22), encoded by NOCYR_3687 or NOCYR_4108. KEGG R02869.
- L-ornithinium(1+) <-> L-proline + NH4(+) in the intracellular. L-ornithine ammonia-lyase (cyclizing; L-proline-forming) (EC 4.3.1.12), encoded by NOCYR_4656. KEGG R00671.
- H2O + 4-guanidiniumylbutanamide(1+) <-> 4-guanidinobutanoic acid zwitterion + NH4(+) in the intracellular. 4-Guanidinobutanamide amidohydrolase (EC 3.5.1.4), encoded by NOCYR_0399 or NOCYR_1503 or NOCYR_2714 or NOCYR_5286. KEGG R03180.
- H(+) + NH4(+) + 4-acetamidobutanal + hydrogen peroxide <-> H(+) + N-acetylputrescinium + H2O + dioxygen in the intracellular. N-Acetylputrescine:oxygen oxidoreductase(deaminating)(flavin-containing) (EC 1.4.3.4), encoded by NOCYR_4102. KEGG R04025.
- 4 H2O + 2 L-citrulline zwitterion + 2 nitric oxide + 3 NADP(+) <-> H(+) + 4 dioxygen + 3 NADPH + 2 L-argininium(1+) in the intracellular. L-Arginine,NADPH:oxygen oxidoreductase (nitric-oxide-forming) (EC 1.14.13.165, 1.14.13.39), encoded by NOCYR_4697. KEGG R00557.
- L-argininium(1+) + fumarate(2-) <-> (N(omega)-L-arginino)succinate(1-) in the intracellular. 2-(Nomega-L-arginino)succinate arginine-lyase (fumarate-forming) (EC 4.3.2.1), encoded by NOCYR_2163. KEGG R01086.
- H(+) + diphosphate(3-) + AMP + (N(omega)-L-arginino)succinate(1-) <-> L-citrulline zwitterion + ATP + L-aspartate(1-) in the intracellular. L-Citrulline:L-aspartate ligase (AMP-forming) (EC 6.3.4.5), encoded by NOCYR_2162. KEGG R01954.
- H2O + L-argininium(1+) <-> NH4(+) + L-citrulline zwitterion in the intracellular. L-Arginine iminohydrolase (EC 3.5.3.15, 3.5.3.6), encoded by NOCYR_4697. KEGG R00552.
- H(+) + H(+) + NADH(2-) + (S)-1-pyrroline-5-carboxylate <-> L-proline + NAD(+) in the intracellular. L-Proline:NAD+ 5-oxidoreductase (EC 1.5.1.2, 1.5.99.8), encoded by NOCYR_4984 or NOCYR_4495. KEGG R01248.
- H(+) + H(+) + NADH(2-) + 1-pyrroline-3-hydroxy-5-carboxylate <-> NAD(+) + trans-4-hydroxy-L-proline zwitterion in the intracellular. trans-4-Hydroxy-L-proline:NAD+ 5-oxidoreductase (EC 1.5.1.12, 1.5.1.2), encoded by NOCYR_4984. KEGG R03291.
- H(+) + H(+) + NADPH + 1-pyrroline-3-hydroxy-5-carboxylate <-> NADP(+) + trans-4-hydroxy-L-proline zwitterion in the intracellular. trans-4-Hydroxy-L-proline:NADP+ 5-oxidoreductase (EC 1.5.1.12, 1.5.1.2), encoded by NOCYR_4984. KEGG R03293.
- H(+) + FADH2 + 1-pyrroline-3-hydroxy-5-carboxylate <-> trans-4-hydroxy-L-proline zwitterion + FAD in the intracellular. trans-4-Hydroxy-L-proline:(acceptor) oxidoreductase (EC 1.5.-.-, 1.5.1.12, 1.5.99.8), encoded by NOCYR_4984. KEGG R03295.
- H(+) + N-acetyl-L-gamma-glutamyl phosphate(3-) + NADPH <-> 2-acetamido-5-oxopentanoate + NADP(+) + phosphate in the intracellular. N-acetyl-L-glutamate-5-semialdehyde:NADP+ 5-oxidoreductase (phosphrylating) (EC 1.2.1.38), encoded by NOCYR_2150. KEGG R03443.
- 2 H(+) + (S)-1-pyrroline-5-carboxylate + NADPH <-> L-proline + NADP(+) in the intracellular. L-Proline:NADP+ 5-oxidoreductase (EC 1.5.1.2), encoded by NOCYR_4984 or NOCYR_4495. KEGG R01251.
- 2 H2O + NADP(+) + 1-pyrroline-3-hydroxy-5-carboxylate <-> H(+) + 4-hydroxy-L-glutamate(1-) + NADPH in the intracellular. L-1-Pyrroline-3-hydroxy-5-carboxylate:NADP+ oxidoreductase (EC 1.5.1.12), encoded by NOCYR_4496. KEGG R04445.
- 2 H2O + NAD(+) + 1-pyrroline-3-hydroxy-5-carboxylate <-> H(+) + NADH(2-) + 4-hydroxy-L-glutamate(1-) in the intracellular. L-1-Pyrroline-3-hydroxy-5-carboxylate:NAD+ oxidoreductase (EC 1.5.1.-, 1.5.1.12), encoded by NOCYR_4496. KEGG R04444.
- H2O + L-4-hydroxyglutamate semialdehyde + NAD(+) <-> 2 H(+) + NADH(2-) + 4-hydroxy-L-glutamate(1-) in the intracellular. L-erythro-4-Hydroxyglutamate:NAD+ oxidoreductase (EC 1.5.1.12, 1.5.99.8), encoded by NOCYR_4496 or NOCYR_4495. KEGG R05051.
- H2O + L-glutamic 5-semialdehyde zwitterion + NAD(+) <-> 2 H(+) + NADH(2-) + L-glutamate in the intracellular. L-Glutamate 5-semialdehyde:NAD+ oxidoreductase (EC 1.5.1.12), encoded by NOCYR_4496. KEGG R00245.
- ATP + L-glutamate <-> L-gamma-glutamyl phosphate(2-) + ADP in the intracellular. ATP:L-glutamate 5-phosphotransferase (EC 2.7.2.11), encoded by NOCYR_1419. KEGG R00239.
- H(+) + L-gamma-glutamyl phosphate(2-) + NADPH <-> L-glutamic 5-semialdehyde zwitterion + NADP(+) + phosphate in the intracellular. L-glutamate-5-semialdehyde:NADP+ 5-oxidoreductase (phosphorylating) (EC 1.2.1.41), encoded by NOCYR_1441. KEGG R03313.
- H(+) + AH2 + (S)-1-pyrroline-5-carboxylate <-> L-proline + an oxidized electron acceptor in the intracellular. L-proline:(acceptor) oxidoreductase (EC 1.5.99.8), encoded by NOCYR_4495 or NOCYR_4984. KEGG R01253.
- H2O + a peptide <-> L-proline + a peptide in the intracellular. R00135 (EC 3.4.11.5), encoded by NOCYR_1708 or NOCYR_1723. KEGG R00135.
- ATP + N-acetyl-L-glutamate(2-) <-> N-acetyl-L-gamma-glutamyl phosphate(3-) + ADP in the intracellular. ATP:N-acetyl-L-glutamate 5-phosphotransferase (EC 2.7.2.8), encoded by NOCYR_2152. KEGG R02649.
- H(+) + urea-1-carboxylate + ADP + phosphate <-> urea + ATP + bicarbonate in the intracellular. Urea:carbon-dioxide ligase (ADP-forming) (EC 6.3.4.6), encoded by NOCYR_0306. KEGG R00774.
- creatinine + H2O <-> creatine zwitterion in the intracellular. Creatinine amidohydrolase (EC 3.5.2.10), encoded by NOCYR_1575 or NOCYR_2971 or NOCYR_3385. KEGG R01884.